Cyanoamino acid metabolism - Flavobacterium psychrophilum V4-24
KEGG pathway fpw00460
Organism: Flavobacterium psychrophilum V4-24 (Prokaryotes > Bacteria > Bacteroidota > Flavobacterium)
Derived from the reference map by orthology, which does not show that the pathway is active here.
Only part of this genome's gene assignments is listed here.
Class: Metabolism > Metabolism of other amino acids

Reactions
- L-Asparagine => L-Aspartate. L-Asparagine + H2O <=> L-Aspartate + Ammonia (R00485, EC 3.5.1.1). Catalysed by L-asparaginase: IA04_11210; L-asparaginase / beta-aspartyl-peptidase: IA04_05170.
- 3-Cyano-L-alanine => gamma-Glutamyl-beta-cyanoalanine. 3-Cyano-L-alanine + L-Glutamate <=> gamma-Glutamyl-beta-cyanoalanine + H2O (R03970, EC 2.3.2.2). Catalysed by gamma-glutamyltranspeptidase / glutathione hydrolase: IA04_08280.
- 3-Aminopropiononitrile => gamma-Glutamyl-beta-aminopropiononitrile. 3-Aminopropiononitrile + L-Glutamate <=> gamma-Glutamyl-beta-aminopropiononitrile + H2O (R03971, EC 2.3.2.2). Catalysed by gamma-glutamyltranspeptidase / glutathione hydrolase: IA04_08280.
- Glycine <=> L-Serine. 5,10-Methylenetetrahydrofolate + Glycine + H2O <=> Tetrahydrofolate + L-Serine (R00945, EC 2.1.2.1). Catalysed by glycine hydroxymethyltransferase: glyA (IA04_03315).
